One subsystem of miBC2022_Adlercreutzia_murintestinalis_DSM112345-draft (thh32/MiMiC2), a genome-scale metabolic model of an organism or community that the file does not name: 88 reactions and 7 genes.

1. Butanoate:CoA ligase (AMP-forming), EC 6.2.1.3
   ATP + CoA + Butyrate -> H+ + AMP + PPi + Butyryl-CoA  (cytosol)
   Genes: NODE_11_length_80567_cov_14.797304_58611_60128

2. Palmitate:CoA ligase (AMP-forming), EC 6.2.1.3
   ATP + CoA + Palmitate -> H+ + AMP + PPi + Palmitoyl-CoA  (cytosol)
   Genes: NODE_11_length_80567_cov_14.797304_58611_60128

3. FACOAL140(ISO), EC 6.2.1.3
   ATP + CoA + fa1 -> AMP + PPi + fa1coa  (cytosol)
   Genes: NODE_11_length_80567_cov_14.797304_58611_60128

4. FACOAL150(anteiso), EC 6.2.1.3
   ATP + CoA + fa4 -> AMP + PPi + fa4coa  (cytosol)
   Genes: NODE_11_length_80567_cov_14.797304_58611_60128

5. FACOAL150(ISO), EC 6.2.1.3
   ATP + CoA + fa3 -> AMP + PPi + fa3coa  (cytosol)
   Genes: NODE_11_length_80567_cov_14.797304_58611_60128

6. FACOAL160(ISO), EC 6.2.1.3
   ATP + CoA + fa6 -> AMP + PPi + fa6coa  (cytosol)
   Genes: NODE_11_length_80567_cov_14.797304_58611_60128

7. FACOAL170(anteiso), EC 6.2.1.3
   ATP + CoA + fa12 -> AMP + PPi + fa12coa  (cytosol)
   Genes: NODE_11_length_80567_cov_14.797304_58611_60128

8. FACOAL170(ISO), EC 6.2.1.3
   ATP + CoA + fa11 -> AMP + PPi + fa11coa  (cytosol)
   Genes: NODE_11_length_80567_cov_14.797304_58611_60128

9. Butyryl-[acyl-carrier protein]:malonyl-CoA C-acyltransferase(decarboxylating, oxoacyl- and enoyl-reducing), EC 1.3.1.9
   H+ + NADH + But-2-enoyl-[acyl-carrier protein] -> NAD + Butyryl-ACP  (cytosol)
   Genes: NODE_11_length_80567_cov_14.797304_58641_60164 or NODE_1_length_149582_cov_16.118143_54638_53721

10. butyryl-[acyl-carrier protein]:malonyl-[acyl-carrier-protein] C-acyltransferase (decarboxylating), EC 2.3.1.179, 2.3.1.41
   H+ + Butyryl-ACP + Malonyl-acyl-carrierprotein- -> CO2 + 3-Oxohexanoyl-[acp] + ACP  (cytosol)
   Genes: NODE_11_length_80567_cov_14.797304_58641_60164 or NODE_15_length_57909_cov_14.628095_39727_38618 or NODE_1_length_149582_cov_16.118143_55852_57111

11. (3R)-3-Hydroxyhexanoyl-[acyl-carrier-protein]:NADP+ oxidoreductase, EC 1.1.1.100
   NADP + D-3-Hydroxyhexanoyl-[acp] <-> H+ + NADPH + 3-Oxohexanoyl-[acp]  (cytosol)
   Genes: NODE_11_length_80567_cov_14.797304_58641_60164 or NODE_1_length_149582_cov_16.118143_55079_55813

12. Dodecanoyl-[acyl-carrier protein]:malonyl-CoA C-acyltransferase(decarboxylating, oxoacyl- and enoyl-reducing), EC 1.3.1.9
   H+ + NADH + (2E)-Dodecenoyl-[acp] -> NAD + Dodecanoyl-ACP  (cytosol)
   Genes: NODE_11_length_80567_cov_14.797304_58641_60164 or NODE_1_length_149582_cov_16.118143_54638_53721

13. dodecanoyl-[acyl-carrier-protein]:malonyl-[acyl-carrier-protein] C-acyltransferase (decarboxylating), EC 2.3.1.179, 2.3.1.41
   H+ + Dodecanoyl-ACP + Malonyl-acyl-carrierprotein- -> CO2 + 3-oxotetradecanoyl-acp + ACP  (cytosol)
   Genes: NODE_11_length_80567_cov_14.797304_58641_60164 or NODE_15_length_57909_cov_14.628095_39727_38618 or NODE_1_length_149582_cov_16.118143_55852_57111

14. (3R)-3-Hydroxytetradecanoyl-[acyl-carrier-protein]:NADP+ oxidoreductase, EC 1.1.1.100
   NADP + HMA <-> H+ + NADPH + 3-oxotetradecanoyl-acp  (cytosol)
   Genes: NODE_11_length_80567_cov_14.797304_58641_60164 or NODE_1_length_149582_cov_16.118143_55079_55813

15. Dodecanoyl-[acyl-carrier-protein] hydrolase, EC 3.1.2.21
   H2O + Dodecanoyl-ACP -> H+ + ACP + ddca  (cytosol)
   Genes: NODE_2_length_128759_cov_15.094683_84371_86623

16. acyl-coenzyme A ligase, EC 6.2.1.3
   ATP + CoA + ddca -> H+ + AMP + PPi + Lauroyl-CoA  (cytosol)
   Genes: NODE_11_length_80567_cov_14.797304_58611_60128

17. (3R)-3-Hydroxybutanoyl-[acyl-carrier-protein] hydro-lyase, EC 2.3.1.86
   D-3-Hydroxyhexanoyl-[acp] <-> H2O + (2E)-Hexenoyl-[acp]  (cytosol)
   Genes: NODE_11_length_80567_cov_14.797304_58641_60164

18. Hexanoyl-[acyl-carrier protein]:malonyl-CoA C-acyltransferase(decarboxylating, oxoacyl- and enoyl-reducing), EC 1.3.1.9
   H+ + NADH + (2E)-Hexenoyl-[acp] -> NAD + Hexanoyl-ACP  (cytosol)
   Genes: NODE_11_length_80567_cov_14.797304_58641_60164 or NODE_1_length_149582_cov_16.118143_54638_53721

19. hexanoyl-[acyl-carrier protein]:malonyl-[acyl-carrier-protein] C-acyltransferase (decarboxylating), EC 2.3.1.179, 2.3.1.41
   H+ + Hexanoyl-ACP + Malonyl-acyl-carrierprotein- -> CO2 + 3-oxooctanoyl-acp + ACP  (cytosol)
   Genes: NODE_11_length_80567_cov_14.797304_58641_60164 or NODE_15_length_57909_cov_14.628095_39727_38618 or NODE_1_length_149582_cov_16.118143_55852_57111

20. (3R)-3-Hydroxyoctanoyl-[acyl-carrier-protein]:NADP+ oxidoreductase, EC 1.1.1.100
   NADP + (R)-3-Hydroxyoctanoyl-[acyl-carrier protein] <-> H+ + NADPH + 3-oxooctanoyl-acp  (cytosol)
   Genes: NODE_11_length_80567_cov_14.797304_58641_60164 or NODE_1_length_149582_cov_16.118143_55079_55813

21. (3R)-3-Hydroxypalmitoyl-[acyl-carrier-protein] hydro-lyase, EC 2.3.1.86
   R-3-hydroxypalmitoyl-acyl-carrierprotein- <-> H2O + (2E)-Hexadecenoyl-[acp]  (cytosol)
   Genes: NODE_11_length_80567_cov_14.797304_58641_60164

22. Hexadecanoyl-[acyl-carrier protein]:malonyl-CoA C-acyltransferase(decarboxylating, oxoacyl- and enoyl-reducing), EC 1.3.1.9
   H+ + NADH + (2E)-Hexadecenoyl-[acp] -> NAD + hexadecanoyl-acp  (cytosol)
   Genes: NODE_11_length_80567_cov_14.797304_58641_60164 or NODE_1_length_149582_cov_16.118143_54638_53721

23. trans hexadecenoyl-[acp] reductase, EC 1.3.1.9
   H+ + NADH + (2E)-Hexadecenoyl-[acp] -> NAD + Palmitoyl-ACP  (cytosol)
   Genes: NODE_1_length_149582_cov_16.118143_54638_53721

24. 3-oxoacyl-[acyl-carrier-protein] synthase (n-C18:0), EC 2.3.1.179, 2.3.1.41
   H+ + Malonyl-acyl-carrierprotein- + Palmitoyl-ACP -> CO2 + ACP + 3-Oxooctadecanoyl-[acyl-carrier protein]  (cytosol)
   Genes: NODE_1_length_149582_cov_16.118143_55852_57111

25. 3-oxoacyl-[acyl-carrier-protein] reductase (n-C18:0), EC 1.1.1.100
   H+ + NADPH + 3-Oxooctadecanoyl-[acyl-carrier protein] <-> NADP + R-3-Hydroxyoctadecanoyl-acyl-carrierprotein-  (cytosol)
   Genes: NODE_1_length_149582_cov_16.118143_55079_55813

26. (3R)-3-Hydroxybutanoyl-[acyl-carrier-protein] hydro-lyase, EC 2.3.1.86
   (R)-3-Hydroxyoctanoyl-[acyl-carrier protein] -> H2O + (2E)-Octenoyl-[acp]  (cytosol)
   Genes: NODE_11_length_80567_cov_14.797304_58641_60164

27. Octanoyl-[acyl-carrier protein]:malonyl-CoA C-acyltransferase(decarboxylating, oxoacyl- and enoyl-reducing), EC 1.3.1.9
   H+ + NADH + (2E)-Octenoyl-[acp] -> NAD + Octanoyl-ACP  (cytosol)
   Genes: NODE_11_length_80567_cov_14.797304_58641_60164 or NODE_1_length_149582_cov_16.118143_54638_53721

28. Octanoyl-[acyl-carrier protein]:malonyl-[acyl-carrier-protein] C-acyltransferase (decarboxylating), EC 2.3.1.179, 2.3.1.41
   H+ + Octanoyl-ACP + Malonyl-acyl-carrierprotein- -> CO2 + 3-oxodecanoyl-acp + ACP  (cytosol)
   Genes: NODE_11_length_80567_cov_14.797304_58641_60164 or NODE_15_length_57909_cov_14.628095_39727_38618 or NODE_1_length_149582_cov_16.118143_55852_57111

29. (3R)-3-Hydroxydecanoyl-[acyl-carrier-protein]:NADP+ oxidoreductase, EC 1.1.1.100
   H+ + NADPH + 3-oxodecanoyl-acp -> NADP + (R)-3-Hydroxydecanoyl-[acyl-carrier protein]  (cytosol)
   Genes: NODE_11_length_80567_cov_14.797304_58641_60164 or NODE_1_length_149582_cov_16.118143_55079_55813

30. (3R)-3-Hydroxybutanoyl-[acyl-carrier-protein] hydro-lyase, EC 2.3.1.86
   (R)-3-Hydroxydecanoyl-[acyl-carrier protein] <-> H2O + (2E)-Decenoyl-[acp]  (cytosol)
   Genes: NODE_11_length_80567_cov_14.797304_58641_60164

31. Decanoyl-[acyl-carrier protein]:malonyl-CoA C-acyltransferase(decarboxylating, oxoacyl- and enoyl-reducing), EC 1.3.1.9
   H+ + NADH + (2E)-Decenoyl-[acp] -> NAD + Decanoyl-ACP  (cytosol)
   Genes: NODE_11_length_80567_cov_14.797304_58641_60164 or NODE_1_length_149582_cov_16.118143_54638_53721

32. Decanoyl-[acyl-carrier protein]:malonyl-[acyl-carrier-protein] C-acyltransferase (decarboxylating), EC 2.3.1.179, 2.3.1.41
   H+ + Decanoyl-ACP + Malonyl-acyl-carrierprotein- -> CO2 + 3-oxododecanoyl-acp + ACP  (cytosol)
   Genes: NODE_11_length_80567_cov_14.797304_58641_60164 or NODE_15_length_57909_cov_14.628095_39727_38618 or NODE_1_length_149582_cov_16.118143_55852_57111

33. (3R)-3-Hydroxydodecanoyl-[acyl-carrier-protein]:NADP+ oxidoreductase, EC 1.1.1.100
   NADP + D-3-Hydroxydodecanoyl-[acp] <-> H+ + NADPH + 3-oxododecanoyl-acp  (cytosol)
   Genes: NODE_11_length_80567_cov_14.797304_58641_60164 or NODE_1_length_149582_cov_16.118143_55079_55813

34. fatty-acyl-ACP hydrolase, EC 3.1.2.14
   H2O + Decanoyl-ACP -> H+ + ACP + Decanoate  (cytosol)

35. fatty-acid--CoA ligase (decanoate), peroxisomal, EC 6.2.1.3
   ATP + CoA + Decanoate -> H+ + AMP + PPi + Decanoyl-CoA  (cytosol)
   Genes: NODE_11_length_80567_cov_14.797304_58611_60128

36. fatty-acyl-ACP hydrolase, EC 3.1.2.14
   H2O + Octanoyl-ACP -> H+ + ACP + octanoate  (cytosol)

37. octanoyl-CoA ligase, EC 6.2.1.3
   ATP + CoA + octanoate -> H+ + AMP + PPi + Octanoyl-CoA  (cytosol)
   Genes: NODE_11_length_80567_cov_14.797304_58611_60128

38. (3R)-3-Hydroxypalmitoyl-[acyl-carrier-protein] hydro-lyase, EC 2.3.1.86
   HMA <-> H2O + (2E)-Tetradecenoyl-[acp]  (cytosol)
   Genes: NODE_11_length_80567_cov_14.797304_58641_60164

39. Tetradecanoyl-[acyl-carrier protein]:malonyl-CoA C-acyltransferase(decarboxylating, oxoacyl- and enoyl-reducing), EC 1.3.1.9
   H+ + NADH + (2E)-Tetradecenoyl-[acp] -> NAD + Myristoyl-ACP  (cytosol)
   Genes: NODE_11_length_80567_cov_14.797304_58641_60164 or NODE_1_length_149582_cov_16.118143_54638_53721

40. Tetradecanoyl-[acyl-carrier protein]:malonyl-[acyl-carrier-protein] C-acyltransferase (decarboxylating), EC 2.3.1.179, 2.3.1.41
   H+ + Myristoyl-ACP + Malonyl-acyl-carrierprotein- -> CO2 + 3-oxohexadecanoyl-acp + ACP  (cytosol)
   Genes: NODE_11_length_80567_cov_14.797304_58641_60164 or NODE_15_length_57909_cov_14.628095_39727_38618 or NODE_1_length_149582_cov_16.118143_55852_57111

41. (3R)-3-Hydroxypalmitoyl-[acyl-carrier-protein]:NADP+ oxidoreductase, EC 1.1.1.100
   NADP + R-3-hydroxypalmitoyl-acyl-carrierprotein- <-> H+ + NADPH + 3-oxohexadecanoyl-acp  (cytosol)
   Genes: NODE_11_length_80567_cov_14.797304_58641_60164 or NODE_1_length_149582_cov_16.118143_55079_55813

42. fatty-acyl-ACP hydrolase, EC 3.1.2.14
   H2O + Myristoyl-ACP -> H+ + ACP + Myristic acid  (cytosol)

43. acyl-coenzyme A ligase, EC 6.2.1.3
   ATP + CoA + Myristic acid -> H+ + AMP + PPi + Myristoyl-CoA  (cytosol)
   Genes: NODE_11_length_80567_cov_14.797304_58611_60128

44. (3R)-3-Hydroxybutanoyl-[acyl-carrier protein]:NADP+ oxidoreductase, EC 1.1.1.100
   NADP + (R)-3-Hydroxybutanoyl-[acyl-carrier protein] <-> H+ + NADPH + Acetoacetyl-ACP  (cytosol)
   Genes: NODE_11_length_80567_cov_14.797304_58641_60164 or NODE_1_length_149582_cov_16.118143_55079_55813

45. acyl-[acyl-carrier-protein]:NAD+ oxidoreductase, EC 1.3.1.9
   H+ + NADH + trans-2,3-Dehydroacyl-[acyl-carrier protein] -> NAD + Acyl-[acyl-carrier protein]  (cytosol)
   Genes: NODE_1_length_149582_cov_16.118143_54638_53721

46. rxn07579, EC 1.3.1.9
   H+ + NADH + (2E)-Octadecenoyl-[acp] -> NAD + Stearoyl-[acyl-carrier protein]  (cytosol)
   Genes: NODE_1_length_149582_cov_16.118143_54638_53721

47. RXN-9548, EC 3.1.2.14
   H2O + Stearoyl-[acyl-carrier protein] -> H+ + ACP + ocdca  (cytosol)

48. acyl-coenzyme A ligase, EC 6.2.1.3
   ATP + CoA + ocdca -> H+ + AMP + PPi + strcoa  (cytosol)
   Genes: NODE_11_length_80567_cov_14.797304_58611_60128

49. 3-oxoacyl-[acyl-carrier-protein] synthase (n-C12:1), EC 2.3.1.179, 2.3.1.41
   H+ + Malonyl-acyl-carrierprotein- + cis-dec-3-enoyl-[acyl-carrier protein] -> CO2 + ACP + 3-oxo-cis-dodec-5-enoyl-[acyl-carrier protein]  (cytosol)
   Genes: NODE_1_length_149582_cov_16.118143_55852_57111

50. 3-oxoacyl-[acyl-carrier-protein] reductase (n-C12:1), EC 1.1.1.100
   H+ + NADPH + 3-oxo-cis-dodec-5-enoyl-[acyl-carrier protein] <-> NADP + (R)-3-hydroxy-cis-dodec-5-enoyl-[acyl-carrier protein]  (cytosol)
   Genes: NODE_1_length_149582_cov_16.118143_55079_55813

51. enoyl-[acyl-carrier-protein] reductase (NADH) (n-C12:1), EC 1.3.1.9
   H+ + NADH + trans-3-cis-5-dodecenoyl-[acyl-carrier protein] <-> NAD + cis-dodec-5-enoyl-[acyl-carrier protein]  (cytosol)
   Genes: NODE_1_length_149582_cov_16.118143_54638_53721

52. 3-oxoacyl-[acyl-carrier-protein] synthase (n-C14:1), EC 2.3.1.179, 2.3.1.41
   H+ + Malonyl-acyl-carrierprotein- + cis-dodec-5-enoyl-[acyl-carrier protein] -> CO2 + ACP + 3-oxo-cis-myristol-7-eoyl-[acyl-carrier protein]  (cytosol)
   Genes: NODE_1_length_149582_cov_16.118143_55852_57111

53. 3-oxoacyl-[acyl-carrier-protein] reductase (n-C14:1), EC 1.1.1.100
   H+ + NADPH + 3-oxo-cis-myristol-7-eoyl-[acyl-carrier protein] <-> NADP + (R)-3-hydroxy-cis-myristol-7-eoyl-[acyl-carrier protein]  (cytosol)
   Genes: NODE_1_length_149582_cov_16.118143_55079_55813

54. enoyl-[acyl-carrier-protein] reductase (NADH) (n-C14:1), EC 1.3.1.9
   H+ + NADH + trans-3-cis-7-myristoleoyl-[acyl-carrier protein] <-> NAD + Tetradecenoyl-ACP  (cytosol)
   Genes: NODE_1_length_149582_cov_16.118143_54638_53721

55. 3-oxoacyl-[acyl-carrier-protein] synthase (n-C16:1), EC 2.3.1.179, 2.3.1.41
   H+ + Malonyl-acyl-carrierprotein- + Tetradecenoyl-ACP -> CO2 + ACP + 3-oxo-cis-palm-9-eoyl-[acyl-carrier protein]  (cytosol)
   Genes: NODE_1_length_149582_cov_16.118143_55852_57111

56. 3-oxoacyl-[acyl-carrier-protein] reductase (n-C16:1), EC 1.1.1.100
   H+ + NADPH + 3-oxo-cis-palm-9-eoyl-[acyl-carrier protein] <-> NADP + (R)-3-hydroxy-cis-palm-9-eoyl-[acyl-carrier protein]  (cytosol)
   Genes: NODE_1_length_149582_cov_16.118143_55079_55813

57. enoyl-[acyl-carrier-protein] reductase (NADH) (n-C16:1), EC 1.3.1.9
   H+ + NADH + trans-3-cis-9-palmitoleoyl-[acyl-carrier protein] <-> NAD + Hexadecenoyl-ACP  (cytosol)
   Genes: NODE_1_length_149582_cov_16.118143_54638_53721

58. 3-oxoacyl-[acyl-carrier-protein] synthase (n-C18:1), EC 2.3.1.179, 2.3.1.41
   H+ + Malonyl-acyl-carrierprotein- + Hexadecenoyl-ACP -> CO2 + ACP + 3-oxo-cis-vacc-11-enoyl-[acyl-carrier protein]  (cytosol)
   Genes: NODE_1_length_149582_cov_16.118143_55852_57111

59. 3-oxoacyl-[acyl-carrier-protein] reductase (n-C18:1), EC 1.1.1.100
   H+ + NADPH + 3-oxo-cis-vacc-11-enoyl-[acyl-carrier protein] <-> NADP + (R)-3-hydroxy-cis-vacc-11-enoyl-[acyl-carrier protein]  (cytosol)
   Genes: NODE_1_length_149582_cov_16.118143_55079_55813

60. enoyl-[acyl-carrier-protein] reductase (NADH) (n-C18:1), EC 1.3.1.9
   H+ + NADH + trans-3-cis-11-vacceoyl-[acyl-carrier protein] <-> NAD + Octadecenoyl-ACP  (cytosol)
   Genes: NODE_1_length_149582_cov_16.118143_54638_53721

61. fatty-acid-CoA ligase (decanoate transport via vectoral Co-A coupling), EC 6.2.1.3
   ATP [cytosol] + CoA [cytosol] + H+ [extracellular space] + Decanoate [extracellular space] -> 2 H+ [cytosol] + AMP [cytosol] + PPi [cytosol] + Decanoyl-CoA [cytosol]
   Genes: NODE_11_length_80567_cov_14.797304_58611_60128

62. fatty-acid-CoA ligase (dodecanoate transport via vectoral Co-A coupling), EC 6.2.1.3
   ATP [cytosol] + CoA [cytosol] + H+ [extracellular space] + ddca [extracellular space] -> 2 H+ [cytosol] + AMP [cytosol] + PPi [cytosol] + Lauroyl-CoA [cytosol]
   Genes: NODE_11_length_80567_cov_14.797304_58611_60128

63. fatty-acid-CoA ligase (tetradecanoate transport via vectoral Co-A coupling), EC 6.2.1.3
   ATP [cytosol] + CoA [cytosol] + H+ [extracellular space] + Myristic acid [extracellular space] -> 2 H+ [cytosol] + AMP [cytosol] + PPi [cytosol] + Myristoyl-CoA [cytosol]
   Genes: NODE_11_length_80567_cov_14.797304_58611_60128

64. fatty-acid-CoA ligase (tetradecenoate transport via vectoral Co-A coupling), EC 6.2.1.3
   ATP [cytosol] + CoA [cytosol] + H+ [extracellular space] + tetradecenoate [extracellular space] -> H+ [cytosol] + AMP [cytosol] + PPi [cytosol] + Tetradecenoyl-CoA [cytosol]
   Genes: NODE_11_length_80567_cov_14.797304_58611_60128

65. fatty-acid-CoA ligase (hexadecanoate transport via vectoral Co-A coupling), EC 6.2.1.3
   ATP [cytosol] + CoA [cytosol] + H+ [extracellular space] + Palmitate [extracellular space] -> 2 H+ [cytosol] + AMP [cytosol] + PPi [cytosol] + Palmitoyl-CoA [cytosol]
   Genes: NODE_11_length_80567_cov_14.797304_58611_60128

66. fatty-acid-CoA ligase (hexadecenoate transport via vectoral Co-A coupling), EC 6.2.1.3
   ATP [cytosol] + CoA [cytosol] + H+ [extracellular space] + hexadecenoate [extracellular space] -> H+ [cytosol] + AMP [cytosol] + PPi [cytosol] + Hexadecenoyl-CoA [cytosol]
   Genes: NODE_11_length_80567_cov_14.797304_58611_60128

67. fatty-acid-CoA ligase (octadecanoate transport via vectoral Co-A coupling), EC 6.2.1.3
   ATP [cytosol] + CoA [cytosol] + H+ [extracellular space] + ocdca [extracellular space] -> 2 H+ [cytosol] + AMP [cytosol] + PPi [cytosol] + strcoa [cytosol]
   Genes: NODE_11_length_80567_cov_14.797304_58611_60128

68. fatty-acid-CoA ligase (octadecenoate transport via vectoral Co-A coupling), EC 6.2.1.3
   ATP [cytosol] + CoA [cytosol] + H+ [extracellular space] + octadecenoate [extracellular space] -> H+ [cytosol] + AMP [cytosol] + PPi [cytosol] + Octadecenoyl-CoA [cytosol]
   Genes: NODE_11_length_80567_cov_14.797304_58611_60128

69. fatty-acid-CoA ligase (hexanoate transport via vectoral Co-A coupling), EC 6.2.1.3
   ATP [cytosol] + CoA [cytosol] + H+ [extracellular space] + Hexanoate [extracellular space] -> 2 H+ [cytosol] + AMP [cytosol] + PPi [cytosol] + Hexanoyl-CoA [cytosol]
   Genes: NODE_11_length_80567_cov_14.797304_58611_60128

70. fatty-acid-CoA ligase (octanoate transport via vectoral Co-A coupling), EC 6.2.1.3
   ATP [cytosol] + CoA [cytosol] + H+ [extracellular space] + octanoate [extracellular space] -> 2 H+ [cytosol] + AMP [cytosol] + PPi [cytosol] + Octanoyl-CoA [cytosol]
   Genes: NODE_11_length_80567_cov_14.797304_58611_60128

71. fatty-acid--CoA ligase (octadecynoate), EC 6.2.1.3
   ATP + CoA + octadecynoate -> AMP + PPi + Octadecynoyl-CoA  (cytosol)
   Genes: NODE_11_length_80567_cov_14.797304_58611_60128

72. fatty-acyl-ACP hydrolase, EC 3.1.2.14
   H2O + Octadecanoyl-ACP -> H+ + ACP + ocdca  (cytosol)

73. fatty-acid--CoA ligase (Iso-C16:1), EC 6.2.1.3
   ATP + CoA + Fatty acid (Iso-C16:1) <-> H+ + AMP + PPi + Iso-C16:1 CoA  (cytosol)
   Genes: NODE_11_length_80567_cov_14.797304_58611_60128

74. fatty-acid--CoA ligase (anteiso-C17:1), EC 6.2.1.3
   ATP + CoA + Fatty acid (Anteiso-C17:1) <-> H+ + AMP + PPi + Anteiso-C17:1 CoA  (cytosol)
   Genes: NODE_11_length_80567_cov_14.797304_58611_60128

75. fatty-acid--CoA ligase (Iso-C17:1), EC 6.2.1.3
   ATP + CoA + Fatty acid (Iso-C17:1) <-> H+ + AMP + PPi + Iso-C17:1 CoA  (cytosol)
   Genes: NODE_11_length_80567_cov_14.797304_58611_60128

76. fatty-acid--CoA ligase (Iso-C14:0), EC 6.2.1.3
   ATP + CoA + fa1 -> AMP + PPi + Iso-C14:0 CoA  (cytosol)
   Genes: NODE_11_length_80567_cov_14.797304_58611_60128

77. fatty-acid--CoA ligase (anteiso-C15:0), EC 6.2.1.3
   ATP + CoA + fa4 -> AMP + PPi + Anteiso-C15:0 CoA  (cytosol)
   Genes: NODE_11_length_80567_cov_14.797304_58611_60128

78. fatty-acid--CoA ligase (Iso-C15:0), EC 6.2.1.3
   ATP + CoA + fa3 -> AMP + PPi + Iso-C15:0 CoA  (cytosol)
   Genes: NODE_11_length_80567_cov_14.797304_58611_60128

79. fatty-acid--CoA ligase (Iso-C16:0), EC 6.2.1.3
   ATP + CoA + fa6 -> AMP + PPi + Iso-C16:0 CoA  (cytosol)
   Genes: NODE_11_length_80567_cov_14.797304_58611_60128

80. fatty-acid--CoA ligase (Iso-C17:0), EC 6.2.1.3
   ATP + CoA + fa11 -> AMP + PPi + Iso-C17:0 CoA  (cytosol)
   Genes: NODE_11_length_80567_cov_14.797304_58611_60128

81. acyl coa transferase (c18:1(c9)), EC 6.2.1.3
   ATP + CoA + Oleate -> H+ + AMP + PPi + cis-octadec-9-enoyl-coa  (cytosol)
   Genes: NODE_11_length_80567_cov_14.797304_58611_60128

82. b-ketoacyl synthetase (Iso-C14:0), EC 2.3.1.179, 2.3.1.41
   12 H+ + 8 NADPH + 4 Malonyl-acyl-carrierprotein- + Iso-C6:0 ACP -> 4 CO2 + 4 H2O + 8 NADP + 4 ACP + Iso-C14:0 ACP  (cytosol)
   Genes: NODE_1_length_149582_cov_16.118143_55852_57111

83. b-ketoacyl synthetase (Iso-C15:0), EC 2.3.1.179, 2.3.1.41
   12 H+ + 8 NADPH + 4 Malonyl-acyl-carrierprotein- + Iso-C7:0 ACP -> 4 CO2 + 4 H2O + 8 NADP + 4 ACP + iso-C15:0 ACP  (cytosol)
   Genes: NODE_1_length_149582_cov_16.118143_55852_57111

84. b-ketoacyl synthetase (C15:0), EC 2.3.1.179, 2.3.1.41
   15 H+ + 10 NADPH + 5 Malonyl-acyl-carrierprotein- + Fatty Acid (n-C5:0 ACP) -> 5 CO2 + 5 H2O + 10 NADP + 5 ACP + pentadecanoyl-ACP (n-C15:0ACP)  (cytosol)
   Genes: NODE_1_length_149582_cov_16.118143_55852_57111

85. b-ketoacyl synthetase (Iso-C16:0), EC 2.3.1.179, 2.3.1.41
   15 H+ + 10 NADPH + 5 Malonyl-acyl-carrierprotein- + Iso-C6:0 ACP -> 5 CO2 + 5 H2O + 10 NADP + 5 ACP + Iso-C16:0 ACP  (cytosol)
   Genes: NODE_1_length_149582_cov_16.118143_55852_57111

86. b-ketoacyl synthetase (C17:0), EC 2.3.1.179, 2.3.1.41
   18 H+ + 12 NADPH + 6 Malonyl-acyl-carrierprotein- + Fatty Acid (n-C5:0 ACP) -> 6 CO2 + 6 H2O + 12 NADP + 6 ACP + heptadecanoyl-ACP (n-C17:0ACP)  (cytosol)
   Genes: NODE_1_length_149582_cov_16.118143_55852_57111

87. MALONYL-ACPDECARBOX-RXN, EC 2.3.1.179, 2.3.1.41
   H+ + Malonyl-acyl-carrierprotein- -> CO2 + Acetyl-ACP  (cytosol)
   Genes: NODE_1_length_149582_cov_16.118143_55852_57111

88. Acyl-[acyl-carrier-protein]:malonyl-[acyl-carrier-protein] C-acyltransferase (decarboxylating), EC 2.3.1.179, 2.3.1.41
   H+ + Malonyl-acyl-carrierprotein- + Acetyl-ACP -> CO2 + Acetoacetyl-ACP + ACP  (cytosol)
   Genes: NODE_11_length_80567_cov_14.797304_58641_60164 or NODE_15_length_57909_cov_14.628095_39727_38618 or NODE_1_length_149582_cov_16.118143_55852_57111

Subsystem: stearate biosynthesis II (bacteria and plants)